# Cardiolipin Biosynthesis CL(13:0/i-15:0/i-16:0/i-21:0) (SMP0197934)

Organism: Homo sapiens
Category: Metabolite Pathway / Metabolic

## Description
Cardiolipin (CL) is an important component of the inner mitochondrial membrane where it constitutes about 20% of the total lipid composition. It is essential for the optimal function of numerous enzymes that are involved in mitochondrial energy metabolism (Wikipedia). Cardiolipin biosynthesis occurs mainly in the mitochondria, but there also exists an alternative synthesis route for CDP-diacylglycerol that takes place in the endoplasmic reticulum. This second route may supplement this pathway. All membrane-localized enzymes are coloured dark green in the image. First, dihydroxyacetone phosphate (or glycerone phosphate) from glycolysis is used by the cytosolic enzyme glycerol-3-phosphate dehydrogenase [NAD(+)] to synthesize sn-glycerol 3-phosphate. Second, the mitochondrial outer membrane enzyme glycerol-3-phosphate acyltransferase esterifies an acyl-group to the sn-1 position of sn-glycerol 3-phosphate to form 1-acyl-sn-glycerol 3-phosphate (lysophosphatidic acid or LPA). Third, the enzyme 1-acyl-sn-glycerol-3-phosphate acyltransferase converts LPA into phosphatidic acid (PA or 1,2-diacyl-sn-glycerol 3-phosphate) by esterifying an acyl-group to the sn-2 position of the glycerol backbone. PA is then transferred to the inner mitochondrial membrane to continue cardiolipin synthesis. Fourth, magnesium-dependent phosphatidate cytidylyltransferase catalyzes the conversion of PA into CDP-diacylglycerol. Fifth, CDP-diacylglycerol--glycerol-3-phosphate 3-phosphatidyltransferase synthesizes phosphatidylglycerophosphate (PGP). Sixth, phosphatidylglycerophosphatase and protein-tyrosine phosphatase dephosphorylates PGP to form phosphatidylglycerol (PG). Last, cardiolipin synthase catalyzes the synthesis of cardiolipin by transferring a phosphatidyl group from a second CDP-diacylglycerol to PG. It requires a divalent metal cation cofactor.

## Proteins
Glycerol-3-phosphate dehydrogenase [NAD(+)], cytoplasmic (GPD1, P21695); 1-Acyl-sn-glycerol-3-phosphate acyltransferase epsilon (AGPAT5, Q9NUQ2); Phosphatidate cytidylyltransferase 2 (CDS2, O95674); CDP-diacylglycerol--glycerol-3-phosphate 3-phosphatidyltransferase, mitochondrial (PGS1, Q32NB8); Phosphatidylglycerophosphatase and protein-tyrosine phosphatase 1 (PTPMT1, Q8WUK0); Cardiolipin synthase (CRLS1, Q9UJA2); Glycerol-3-phosphate acyltransferase

## Genes in the diagram
GPAM

## Metabolites
CDP-DG(i-16:0/i-21:0); Coenzyme A; Cytidine monophosphate; Cytidine triphosphate; Dihydroxyacetone phosphate; Glycerol 3-phosphate; Hydrogen Ion; Isopentadecanoyl-CoA; NAD; NADH; PG(16:0/16:0); Phosphate; Pyrophosphate; Tridecanoyl-CoA; Water

## Reactions among these elements
1. Dihydroxyacetone phosphate + NADH => Glycerol 3-phosphate + NAD; enzyme: Glycerol-3-phosphate dehydrogenase [NAD(+)], cytoplasmic (GPD1)

## References
PMID 16678169, PMID 21173190, PMID 22409430, PMID 18238778, PMID 16460752, PMID 24549054, PMID 7772607, PMID 14702039, PMID 17974005